Pathway: Aminoacyl-tRNA biosynthesis - Halorubrum sp. CBA1229
KEGG pathway halq00970
Organism: Halorubrum sp. CBA1229 (Prokaryotes > Archaea > Methanobacteriota > Halorubrum)
Derived from the reference map by orthology, which does not show that the pathway is active here.
Class: Genetic Information Processing > Translation

Reactions
* L-Tyrosine => L-Tyrosyl-tRNA(Tyr). ATP + L-Tyrosine + tRNA(Tyr) <=> AMP + Diphosphate + L-Tyrosyl-tRNA(Tyr) (R02918, EC 6.1.1.1). Catalysed by tyrosyl-tRNA synthetase: Hrr1229_008360.
* L-Alanine => L-Alanyl-tRNA. ATP + L-Alanine + tRNA(Ala) <=> AMP + Diphosphate + L-Alanyl-tRNA (R03038, EC 6.1.1.7). Catalysed by alanyl-tRNA synthetase: Hrr1229_002690, Hrr1229_008395.
* L-Arginine => L-Arginyl-tRNA(Arg). ATP + L-Arginine + tRNA(Arg) <=> AMP + Diphosphate + L-Arginyl-tRNA(Arg) (R03646, EC 6.1.1.19). Catalysed by arginyl-tRNA synthetase: Hrr1229_006060.
* L-Asparaginyl-tRNA(Asn) => L-Aspartyl-tRNA(Asn). L-Asparaginyl-tRNA(Asn) + L-Glutamate + Orthophosphate + ADP <=> L-Aspartyl-tRNA(Asn) + L-Glutamine + ATP + H2O (R04212, EC 6.3.5.6). Catalysed by aspartyl-tRNA(Asn)/glutamyl-tRNA(Gln) amidotransferase subunit A: gatA (Hrr1229_000505); aspartyl-tRNA(Asn)/glutamyl-tRNA(Gln) amidotransferase subunit B: gatB (Hrr1229_004400); aspartyl-tRNA(Asn)/glutamyl-tRNA(Gln) amidotransferase subunit C: gatC (Hrr1229_000510).
* L-Cysteine => L-Cysteinyl-tRNA(Cys). ATP + L-Cysteine + tRNA(Cys) <=> AMP + Diphosphate + L-Cysteinyl-tRNA(Cys) (R03650, EC 6.1.1.16). Catalysed by cysteinyl-tRNA synthetase: Hrr1229_005450.
* Glutaminyl-tRNA => L-Glutamyl-tRNA(Gln). Glutaminyl-tRNA + L-Glutamate + Orthophosphate + ADP <=> L-Glutamyl-tRNA(Gln) + L-Glutamine + ATP + H2O (R03905, EC 6.3.5.7). Catalysed by aspartyl-tRNA(Asn)/glutamyl-tRNA(Gln) amidotransferase subunit A: gatA; aspartyl-tRNA(Asn)/glutamyl-tRNA(Gln) amidotransferase subunit B: gatB; aspartyl-tRNA(Asn)/glutamyl-tRNA(Gln) amidotransferase subunit C: gatC; glutamyl-tRNA(Gln) amidotransferase subunit E: gatE (Hrr1229_014380); glutamyl-tRNA(Gln) amidotransferase subunit D: gatD (Hrr1229_011855).
* Glycine => Glycyl-tRNA(Gly). ATP + Glycine + tRNA(Gly) <=> AMP + Diphosphate + Glycyl-tRNA(Gly) (R03654, EC 6.1.1.14). Catalysed by glycyl-tRNA synthetase: glyS (Hrr1229_004890).
* L-Histidine => L-Histidyl-tRNA(His). ATP + L-Histidine + tRNA(His) <=> AMP + Diphosphate + L-Histidyl-tRNA(His) (R03655, EC 6.1.1.21). Catalysed by histidyl-tRNA synthetase: Hrr1229_009615.
* L-Isoleucine => L-Isoleucyl-tRNA(Ile). ATP + L-Isoleucine + tRNA(Ile) <=> AMP + Diphosphate + L-Isoleucyl-tRNA(Ile) (R03656, EC 6.1.1.5). Catalysed by isoleucyl-tRNA synthetase: Hrr1229_002295.
* L-Leucine => L-Leucyl-tRNA. ATP + L-Leucine + tRNA(Leu) <=> AMP + Diphosphate + L-Leucyl-tRNA (R03657, EC 6.1.1.4). Catalysed by leucyl-tRNA synthetase: Hrr1229_004985.
* L-Lysine => L-Lysyl-tRNA. ATP + L-Lysine + tRNA(Lys) <=> AMP + Diphosphate + L-Lysyl-tRNA (R03658, EC 6.1.1.6). Catalysed by lysyl-tRNA synthetase, class I: Hrr1229_008950.
* L-Methionine => L-Methionyl-tRNA. ATP + L-Methionine + tRNA(Met) <=> AMP + Diphosphate + L-Methionyl-tRNA (R03659, EC 6.1.1.10). Catalysed by methionyl-tRNA synthetase: metG (Hrr1229_002845).
* L-Phenylalanine => L-Phenylalanyl-tRNA(Phe). ATP + L-Phenylalanine + tRNA(Phe) <=> AMP + Diphosphate + L-Phenylalanyl-tRNA(Phe) (R03660, EC 6.1.1.20). Catalysed by phenylalanyl-tRNA synthetase alpha chain: Hrr1229_008295; phenylalanyl-tRNA synthetase beta chain: Hrr1229_008290.
* L-Proline => L-Prolyl-tRNA(Pro). ATP + L-Proline + tRNA(Pro) <=> AMP + Diphosphate + L-Prolyl-tRNA(Pro) (R03661, EC 6.1.1.15). Catalysed by prolyl-tRNA synthetase: Hrr1229_000235.
* L-Serine => L-Seryl-tRNA(Ser). ATP + L-Serine + tRNA(Ser) <=> AMP + Diphosphate + L-Seryl-tRNA(Ser) (R03662, EC 6.1.1.11). Catalysed by seryl-tRNA synthetase: serS (Hrr1229_012055).
* L-Threonine => L-Threonyl-tRNA(Thr). ATP + L-Threonine + tRNA(Thr) <=> AMP + Diphosphate + L-Threonyl-tRNA(Thr) (R03663, EC 6.1.1.3). Catalysed by threonyl-tRNA synthetase: thrS (Hrr1229_015780).
* L-Tryptophan => L-Tryptophanyl-tRNA(Trp). ATP + L-Tryptophan + tRNA(Trp) <=> AMP + Diphosphate + L-Tryptophanyl-tRNA(Trp) (R03664, EC 6.1.1.2). Catalysed by tryptophanyl-tRNA synthetase: Hrr1229_011635.
* L-Valine => L-Valyl-tRNA(Val). ATP + L-Valine + tRNA(Val) <=> AMP + Diphosphate + L-Valyl-tRNA(Val) (R03665, EC 6.1.1.9). Catalysed by valyl-tRNA synthetase: Hrr1229_006835.
* L-Glutamate => L-Glutamyl-tRNA(Glu). tRNA(Glu) + L-Glutamate + ATP <=> L-Glutamyl-tRNA(Glu) + Diphosphate + AMP (R05578, EC 6.1.1.17). Catalysed by glutamyl-tRNA synthetase: Hrr1229_009180.
* L-Serine => L-Seryl-tRNA(Sec). ATP + L-Serine + tRNA(Sec) <=> AMP + Diphosphate + L-Seryl-tRNA(Sec) (R08218, EC 6.1.1.11). Catalysed by seryl-tRNA synthetase: serS.

Other genes on the map
* Hrr1229_002620: tRNA-Ala [K14218]
* Hrr1229_005850: tRNA-Ala [K14218]
* Hrr1229_006810: tRNA-Ala [K14218]
* Hrr1229_014140: tRNA-Ala [K14218]
* Hrr1229_001570: tRNA-Arg [K14219]
* Hrr1229_002245: tRNA-Arg [K14219]
* Hrr1229_006365: tRNA-Arg [K14219]
* Hrr1229_008255: tRNA-Arg [K14219]
* Hrr1229_010195: tRNA-Arg [K14219]
* Hrr1229_015800: tRNA-Arg [K14219]
* Hrr1229_004640: tRNA-Asn [K14220]
* Hrr1229_001535: tRNA-Asp [K14221]
* Hrr1229_006385: tRNA-Asp [K14221]
* Hrr1229_006390: tRNA-Asp [K14221]
* Hrr1229_006795: tRNA-Cys [K14222]
* Hrr1229_001530: tRNA-Gln [K14223]
* Hrr1229_003975: tRNA-Gln [K14223]
* Hrr1229_001550: tRNA-Glu [K14224]
* Hrr1229_001565: tRNA-Glu [K14224]
* Hrr1229_010530: tRNA-Glu [K14224]
* Hrr1229_013960: tRNA-Glu [K14224]
* Hrr1229_000790: tRNA-Gly [K14225]
* Hrr1229_008635: tRNA-Gly [K14225]
* Hrr1229_009990: tRNA-Gly [K14225]
* Hrr1229_013905: tRNA-Gly [K14225]
* Hrr1229_012745: tRNA-His [K14226]
* Hrr1229_014480: tRNA-Ile [K14227]
* Hrr1229_000955: tRNA-Leu [K14228]
* Hrr1229_007585: tRNA-Leu [K14228]
* Hrr1229_011710: tRNA-Leu [K14228]
* Hrr1229_013050: tRNA-Leu [K14228]
* Hrr1229_014375: tRNA-Leu [K14228]
* Hrr1229_007235: tRNA-Lys [K14229]
* Hrr1229_015730: tRNA-Lys [K14229]
* Hrr1229_000585: tRNA-Met [K14230]
* Hrr1229_001555: tRNA-Met [K14230]
* Hrr1229_004630: tRNA-Ile [K14230]
* Hrr1229_010500: tRNA-Met [K14230]
* Hrr1229_006625: tRNA-Phe [K14231]
* Hrr1229_006620: tRNA-Pro [K14232]
* Hrr1229_013000: tRNA-Pro [K14232]
* Hrr1229_013330: tRNA-Pro [K14232]
* Hrr1229_004115: tRNA-Ser [K14233]
* Hrr1229_004460: tRNA-Ser [K14233]
* Hrr1229_011110: tRNA-Ser [K14233]
* Hrr1229_011495: tRNA-Ser [K14233]
* Hrr1229_013025: tRNA-Ser [K14233]
* Hrr1229_000210: tRNA-Thr [K14234]
* Hrr1229_009975: tRNA-Thr [K14234]
* Hrr1229_013450: tRNA-Thr [K14234]
* Hrr1229_016085: tRNA-Trp [K14235]
* Hrr1229_013720: tRNA-Tyr [K14236]
* Hrr1229_008020: tRNA-Val [K14237]
* Hrr1229_012455: tRNA-Val [K14237]
* Hrr1229_012485: tRNA-Val [K14237]
